Path2Models BMID000000141667: Reactions with no subsystem (part 5 of 6)
Organism: Dickeya dadantii (strain Ech586)
817 reactions and 618 genes.

reaction | equation | compartment | EC | gene rule | PMID
MNXR64146_i | diphosphate(3-) + AMP + a (R)-2-hydroxy straight chain 2,3,4-saturated fatty acyl CoA <-> CoA + ATP + a (R)-2-hydroxy straight chain 2,3,4-saturated fatty acid | intracellular | 6.2.1.- | - | -
2'-Deoxyribonucleoside diphosphate:oxidized-thioredoxin 2'-oxidoreductase | thioredoxin + ribonucleoside diphosphate <-> thioredoxin disulfide + H2O + 2'-deoxyribonucleoside diphosphate | intracellular | 1.17.4.1 | MetaCyc_GHDW_1108_MONOMER or MetaCyc_GHDW_1109_MONOMER | -
MNXR64198_i | thioredoxin <-> thioredoxin disulfide + 2 e(-) | intracellular | - | - | -
MNXR63596_i | thioredoxin + a protein-L-methionine-(S)-S-oxide <-> thioredoxin disulfide + H2O + L-methionine zwitterion | intracellular | 1.8.4.11 | MetaCyc_GHDW_3440_MONOMER | -
MNXR61744_i | H2O + a protein with N-terminal methionine <-> L-methionine zwitterion + a peptide | intracellular | 3.4.11.18 | MetaCyc_GHDW_957_MONOMER | -
MNXR61474_i | thioredoxin + a protein-L-methionine-(R)-S-oxide <-> thioredoxin disulfide + H2O + L-methionine zwitterion | intracellular | 1.8.4.12 | MetaCyc_GHDW_2208_MONOMER | -
MNXR61741_i | H2O + protein polypeptide chain <-> an L-amino acid + a peptide | intracellular | 3.4.11.-, 3.4.11.13, 3.4.11.22, 3.4.11.23 | MetaCyc_GHDW_3119_MONOMER | -
MNXR61739_i | H2O + a peptide <-> an L-amino acid + a peptide | intracellular | 3.4.11.1, 3.4.11.14, 3.4.11.16, 3.4.11.9, 3.4.16.5, 3.4.17.1, 3.4.17.18, 3.4.17.19 | MetaCyc_GHDW_406_MONOMER | -
MNXR61750_i | dipeptide <-> 2 an L-amino acid | intracellular | 3.4.13.19 | MetaCyc_GHDW_116_MONOMER | -
MNXR61746_i | H2O + tripeptide <-> an L-amino acid + dipeptide | intracellular | 3.4.11.4 | MetaCyc_GHDW_1971_MONOMER or MetaCyc_GHDW_2502_MONOMER | -
MNXR61958_i | 5-L-glutamyl amino acid + a peptide <-> a (5-L-glutamyl)-L-peptide + an L-amino acid | intracellular | 2.3.2.2 | MetaCyc_GHDW_2743_MONOMER or MetaCyc_GHDW_3343_MONOMER | -
N-carbamoyl-L-amino acid amidohydrolase | CO(2) + NH4(+) + an L-amino acid <-> N-carbamoyl-L-amino acid + H2O | intracellular | 3.5.1.87 | MetaCyc_GHDW_3336_MONOMER | -
MNXR61742_i | protein polypeptide chain <-> a peptide | intracellular | 3.4.11.15, 3.4.11.20, 3.4.11.21, 3.4.11.3, 3.4.11.6, 3.4.18.1, 3.4.21.-, 3.4.21.1, 3.4.21.10, 3.4.21.100, 3.4.21.102, 3.4.21.103, 3.4.21.106, 3.4.21.107, 3.4.21.108, 3.4.21.109, 3.4.21.112, 3.4.21.117, 3.4.21.118, 3.4.21.12, 3.4.21.19, 3.4.21.2, 3.4.21.20, 3.4.21.25, 3.4.21.26, 3.4.21.3, 3.4.21.34, 3.4.21.35, 3.4.21.36, 3.4.21.37, 3.4.21.39, 3.4.21.4, 3.4.21.48, 3.4.21.49, 3.4.21.50, 3.4.21.53, 3.4.21.57, 3.4.21.59, 3.4.21.61, 3.4.21.62, 3.4.21.63, 3.4.21.64, 3.4.21.65, 3.4.21.66, 3.4.21.67, 3.4.21.70, 3.4.21.71, 3.4.21.76, 3.4.21.78, 3.4.21.79, 3.4.21.80, 3.4.21.81, 3.4.21.82, 3.4.21.90, 3.4.21.91, 3.4.21.92, 3.4.21.93, 3.4.21.94, 3.4.21.96, 3.4.21.97, 3.4.21.99, 3.4.22.1, 3.4.22.10, 3.4.22.15, 3.4.22.16, 3.4.22.2, 3.4.22.25, 3.4.22.27, 3.4.22.3, 3.4.22.30, 3.4.22.31, 3.4.22.32, 3.4.22.33, 3.4.22.34, 3.4.22.35, 3.4.22.37, 3.4.22.38, 3.4.22.39, 3.4.22.41, 3.4.22.42, 3.4.22.43, 3.4.22.44, 3.4.22.46, 3.4.22.47, 3.4.22.48, 3.4.22.50, 3.4.22.51, 3.4.22.52, 3.4.22.6, 3.4.22.67, 3.4.22.7, 3.4.22.8, 3.4.23.1, 3.4.23.12, 3.4.23.16, 3.4.23.18, 3.4.23.19, 3.4.23.2, 3.4.23.20, 3.4.23.21, 3.4.23.22, 3.4.23.23, 3.4.23.24, 3.4.23.25, 3.4.23.26, 3.4.23.28, 3.4.23.29, 3.4.23.3, 3.4.23.30, 3.4.23.31, 3.4.23.32, 3.4.23.34, 3.4.23.40, 3.4.23.41, 3.4.23.42, 3.4.23.44, 3.4.23.47, 3.4.23.49, 3.4.23.5, 3.4.24.1, 3.4.24.11, 3.4.24.12, 3.4.24.15, 3.4.24.17, 3.4.24.18, 3.4.24.20, 3.4.24.21, 3.4.24.22, 3.4.24.23, 3.4.24.24, 3.4.24.25, 3.4.24.26, 3.4.24.27, 3.4.24.28, 3.4.24.29, 3.4.24.30, 3.4.24.31, 3.4.24.33, 3.4.24.34, 3.4.24.35, 3.4.24.36, 3.4.24.37, 3.4.24.38, 3.4.24.39, 3.4.24.40, 3.4.24.41, 3.4.24.42, 3.4.24.43, 3.4.24.44, 3.4.24.45, 3.4.24.46, 3.4.24.47, 3.4.24.48, 3.4.24.49, 3.4.24.50, 3.4.24.51, 3.4.24.52, 3.4.24.53, 3.4.24.54, 3.4.24.6, 3.4.24.60, 3.4.24.61, 3.4.24.62, 3.4.24.63, 3.4.24.65, 3.4.24.66, 3.4.24.67, 3.4.24.69, 3.4.24.72, 3.4.24.73, 3.4.24.74, 3.4.24.78, 3.4.24.81, 3.4.24.83, 3.4.24.85, 3.4.25.1, 5.3.4.1 | MetaCyc_GHDW_1063_MONOMER or MetaCyc_GHDW_2098_MONOMER or MetaCyc_GHDW_2103_MONOMER or MetaCyc_GHDW_2104_MONOMER or MetaCyc_GHDW_2105_MONOMER or MetaCyc_GHDW_1061_MONOMER or MetaCyc_GHDW_1856_MONOMER or MetaCyc_GHDW_313_MONOMER or MetaCyc_GHDW_314_MONOMER or MetaCyc_GHDW_3189_MONOMER | -
MNXR61807_i | H2O + protein polypeptide chain <-> a peptide | intracellular | 3.4.24.-, 3.4.24.55, 3.4.24.76, 3.4.24.77 | MetaCyc_GHDW_932_MONOMER | -
MNXR61747_i | L-proline + a peptide <-> a L-prolyl peptide + H2O | intracellular | 3.4.11.5 | MetaCyc_GHDW_2975_MONOMER | -
MNXR61809_i | H2O + a O-sialoglycoprotein <-> a peptide | intracellular | 3.4.24.57 | MetaCyc_GHDW_598_MONOMER | -
MNXR61801_i | a cleaved type IV prepillin + a peptide <-> a type IV prepillin | intracellular | 3.4.23.43 | MetaCyc_GHDW_2878_MONOMER | -
MNXR61783_i | oligopeptide <-> a peptide | intracellular | 3.4.21.83, 3.4.24.16, 3.4.24.70 | MetaCyc_GHDW_7_MONOMER or MetaCyc_GHDW_2231_MONOMER | -
MNXR61806_i | H2O + peptidoglycan <-> N-acetylmuramate + a peptide | intracellular | 3.4.24.32, 3.5.1.28 | MetaCyc_GHDW_3592_MONOMER or MetaCyc_GHDW_934_MONOMER or MetaCyc_GHDW_2360_MONOMER | -
MNXR61786_i | H2O + a peptide with a leader sequence <-> a leader sequence + a peptide | intracellular | 3.4.21.89 | MetaCyc_GHDW_3163_MONOMER | -
MNXR9881_i | 2 H2O + CTP(3-) <-> H(+) + 2 H(+) + CMP + 2 phosphate | intracellular | 3.6.1.5 | - | -
MNXR19333_i | nitroethane + dioxygen <-> nitrite + acetaldehyde + MNXM9214_i | intracellular | 1.13.12.16 | MetaCyc_GHDW_1433_MONOMER | -
fluoroacetaldehyde:L-threonine aldehydetransferase | 4-fluoro-L-threonine zwitterion + acetaldehyde <-> L-threonine zwitterion + fluoroacetaldehyde | intracellular | 2.2.1.8 | - | -
fluoroacetaldehyde:NAD+ oxidoreductase | H2O + fluoroacetaldehyde + NAD(+) <-> 2 H(+) + NADH(2-) + fluoroacetate | intracellular | 1.2.1.69 | - | -
MNXR23949_i | H(+) + NADH(2-) + a trans hex-2-enoyl-[acp] <-> a hexanoyl-[acp] + NAD(+) | intracellular | 1.3.1.9 | - | -
MNXR23934_i | H(+) + NADH(2-) + a trans-octadec-2-enoyl-[acp] <-> a stearoyl-[acp] + NAD(+) | intracellular | 1.3.1.9 | - | -
MNXR26379_i | 2 H(+) + NADH(2-) + urate <-> 9H-xanthine + H2O + NAD(+) | intracellular | 1.17.1.4 | - | -
MNXR64215_i | H2O + 2 NAD(+) + UDP-N-acetyl-alpha-D-mannosamine <-> 3 H(+) + 2 NADH(2-) + UDP-N-acetyl-beta-D-mannosaminouronate | intracellular | 1.1.1.- | MetaCyc_GHDW_3987_MONOMER | -
MNXR56888_i | H(+) + UDP + beta-D-ManNAcA-(1->4)-alpha-D-GlcNAc-1-diphospho-ditrans,octacis-undecaprenol <-> N-acetyl-D-glucosaminyldiphospho-ditrans,octacis-undecaprenol + UDP-N-acetyl-beta-D-mannosaminouronate | intracellular | 2.4.1.180 | MetaCyc_GHDW_3981_MONOMER | -
UDP-N-acetyl-D-mannosamine:N-acetyl-beta-D-glucosaminyldiphosphoundecaprenol beta-1,4-N-acetylmannosaminyltransferase | H(+) + UDP + N-acetyl-beta-D-mannosaminyl-(1->4)-N-acetyl-D-glucosaminyl undecaprenyl diphosphate <-> N-acetyl-D-glucosaminyldiphospho-ditrans,octacis-undecaprenol + UDP-N-acetyl-alpha-D-mannosamine | intracellular | 2.4.1.187 | MetaCyc_GHDW_3981_MONOMER | -
UDP-N-acetyl-D-glucosamine:undecaprenyl-phosphate N-acetyl-D-glucosamine phosphotransferase | UDP-N-acetyl-alpha-D-glucosamine(2-) + ditrans,octacis-undecaprenyl phosphate <-> N-acetyl-D-glucosaminyldiphospho-ditrans,octacis-undecaprenol + UMP(2-) | intracellular | 2.7.8.33 | MetaCyc_GHDW_3990_MONOMER | -
MNXR62269_i | UDP-N-acetylmuramoyl-L-alanyl-D-glutamyl-6-carboxy-L-lysyl-D-alanyl-D-alanine + trans,octacis-decaprenyl phosphate <-> N-acetylmuramoyl-pentapeptide-diphospho-decaprenol + UMP(2-) | intracellular | 2.7.8.- | MetaCyc_GHDW_3615_MONOMER | -
MNXR62270_i | H(+) + N-acetylglucosamine--N-acetylmuramyl-(pentapeptide) pyrophosphoryl-decaprenol + UDP <-> N-acetylmuramoyl-pentapeptide-diphospho-decaprenol + UDP-N-acetyl-alpha-D-glucosamine(2-) | intracellular | 2.4.1.227 | MetaCyc_GHDW_3612_MONOMER | -
MNXR62354_i | H(+) + N-acetylmuramoyl-L-alanyl-D-glutamyl-L-lysyl-D-alanine-diphosphoundecaprenyl-N-acetylglucosamine + UDP <-> N-acetylmuramoyl-L-alanyl-γ-D-glutamyl-L-lysyl- D-alanyl-diphosphoundecaprenol + UDP-N-acetyl-alpha-D-glucosamine(2-) | intracellular | 2.4.1.227 | MetaCyc_GHDW_3612_MONOMER | -
MNXR37391_i | ditrans,octacis-undecaprenyl phosphate + UDP-N-acetylmuramoyl-L-alanyl-γ-D-glutamyl-L-lysyl-D-alanine <-> N-acetylmuramoyl-L-alanyl-γ-D-glutamyl-L-lysyl- D-alanyl-diphosphoundecaprenol + UMP(2-) | intracellular | 2.7.8.13 | MetaCyc_GHDW_3615_MONOMER | -
MNXR36198_i | UDP-N-acetylmuramoyl-L-alanyl-gamma-D-glutamyl-L-lysyl-D-alanyl-D-alanine(3-) + ditrans,octacis-undecaprenyl phosphate <-> undecaprenyldiphosphonato-N-acetylmuramoyl-L-alanyl-D-gamma-glutamyl-L-lysyl-D-alanyl-D-alanine + UMP(2-) | intracellular | 2.7.8.13 | MetaCyc_GHDW_3615_MONOMER | -
RXN-14025 | UMP(2-) + H2O <-> uridine + phosphate | intracellular | - | MetaCyc_GHDW_2803_MONOMER | -
MNXR61617_i | UMP(2-) + α-D-galactosyl-diphosphoundecaprenol <-> ditrans,octacis-undecaprenyl phosphate + UDP-alpha-D-galactose | intracellular | 2.7.8.6 | MetaCyc_GHDW_530_MONOMER or MetaCyc_GHDW_1280_MONOMER | -
MNXR63879_i | H(+) + UDP + galactosyl-glucosyl-(heptosyl)3-Kdo2-lipid A-bisphosphate <-> UDP-alpha-D-galactose + glucosyl-(heptosyl)3-Kdo2-lipid A-bisphosphate | intracellular | 2.4.1.44 | - | -
MNXR37957_i | H(+) + ADP + glucosyl-(heptosyl)3-Kdo2-lipid A-bisphosphate <-> ATP + glucosyl-(heptosyl)3-Kdo2-lipid A-phosphate | intracellular | 2.7.1.- | - | -
MNXR37956_i | H(+) + ADP + glucosyl-(heptosyl)3-Kdo2-lipid A-phosphate <-> ADP-L-glycero-beta-D-manno-heptose + glucosyl-(heptosyl)2-Kdo2-lipid A-phosphate | intracellular | 2.4.-.- | MetaCyc_GHDW_161_MONOMER | -
MNXR37955_i | H(+) + ADP + glucosyl-(heptosyl)2-Kdo2-lipid A-phosphate <-> ATP + glucosyl-(heptosyl)2-Kdo2-lipid A | intracellular | 2.7.1.- | - | -
MNXR63878_i | H(+) + UDP + glucosyl-(heptosyl)2-Kdo2-lipid A <-> UDP-D-glucose(2-) + (heptosyl)2-Kdo2-lipid A | intracellular | 2.4.1.- | MetaCyc_GHDW_160_MONOMER | -
MNXR37951_i | H(+) + ADP + (heptosyl)2-Kdo2-lipid A <-> ADP-L-glycero-beta-D-manno-heptose + heptosyl-Kdo2-lipid A | intracellular | 2.-.-.- | MetaCyc_GHDW_163_MONOMER | -
MNXR24189_i | H(+) + heptosyl-Kdo2-lipid IVA + ADP <-> (KDO)2-lipid IVA + ADP-L-glycero-beta-D-manno-heptose | intracellular | - | MetaCyc_GHDW_162_MONOMER | -
MNXR37953_i | 2 H(+) + ADP-L-glycero-beta-D-manno-heptose + Kdo2-lipid A(6-) <-> ADP + heptosyl-Kdo2-lipid A | intracellular | 2.4.-.- | MetaCyc_GHDW_162_MONOMER | -
MNXR37961_i | H(+) + ADP + lipid A-core <-> ADP-L-glycero-beta-D-manno-heptose + galactosyl-(glucosyl)3-(heptosyl)3-Kdo2-lipid A-bisphosphate | intracellular | 2.4.-.- | - | -
MNXR63881_i | H(+) + UDP + galactosyl-(glucosyl)3-(heptosyl)3-Kdo2-lipid A-bisphosphate <-> UDP-D-glucose(2-) + galactosyl-(glucosyl)2-(heptosyl)3-Kdo2-lipid A-bisphosphate | intracellular | 2.4.1.58 | - | -
MNXR63880_i | H(+) + UDP + galactosyl-(glucosyl)2-(heptosyl)3-Kdo2-lipid A-bisphosphate <-> UDP-D-glucose(2-) + galactosyl-glucosyl-(heptosyl)3-Kdo2-lipid A-bisphosphate | intracellular | 2.4.1.73 | - | -
MNXR61899_i | cellulose + UDP <-> cellulose + UDP-D-glucose(2-) | intracellular | 2.4.1.12 | MetaCyc_GHDW_4156_MONOMER or MetaCyc_GHDW_4158_MONOMER or MetaCyc_GHDW_4159_MONOMER | -
MNXR61898_i | GDP(2-) + a 1,4-β-D-glucan <-> cellulose + GDP-D-glucose | intracellular | 2.4.1.29 | MetaCyc_GHDW_4156_MONOMER or MetaCyc_GHDW_4158_MONOMER or MetaCyc_GHDW_4159_MONOMER | -
MNXR49662_i | cellodextrin <-> cellulose + H2O | intracellular | 3.2.1.4 | MetaCyc_GHDW_391_MONOMER or MetaCyc_GHDW_1704_MONOMER or MetaCyc_GHDW_3487_MONOMER or MetaCyc_GHDW_4313_MONOMER or MetaCyc_GHDW_1532_MONOMER or MetaCyc_GHDW_4155_MONOMER | -
MNXR62551_i | H(+) + UDP + cholesteryl beta-D-glucoside <-> cholesterol + UDP-D-glucose(2-) | intracellular | 2.4.1.173 | MetaCyc_GHDW_1408_MONOMER | -
MNXR62549_i | H(+) + UDP + solasodine 3-O-β-D-glucopyranoside <-> UDP-D-glucose(2-) + solasodine | intracellular | 2.4.1.173 | MetaCyc_GHDW_1408_MONOMER | -
MNXR58176_i | H(+) + stigmasterol 3-O-β-D-glucoside + UDP <-> UDP-D-glucose(2-) + phytosterol | intracellular | 2.4.1.173 | MetaCyc_GHDW_1408_MONOMER | -
MNXR64185_i | H(+) + an O-glucosylsterol + UDP <-> UDP-D-glucose(2-) + sterol | intracellular | 2.4.1.173 | MetaCyc_GHDW_1408_MONOMER | -
MNXR62550_i | H(+) + 3-O-β-D-glucosyl-brassicasterol + UDP <-> brassicasterol + UDP-D-glucose(2-) | intracellular | 2.4.1.173 | MetaCyc_GHDW_1408_MONOMER | -
MNXR62552_i | H(+) + 3-O-β-D-glucosyl-β-sitosterol + UDP <-> sitosterol + UDP-D-glucose(2-) | intracellular | 2.4.1.173 | MetaCyc_GHDW_1408_MONOMER | -
MNXR22349_i | NADH(2-) + H2O <-> (6R)-6beta-hydroxy-1,4,5,6-tetrahydronicotinamide adenine dinucleotide | intracellular | - | - | -
MNXR22348_i | NADH(2-) + H2O <-> (6S)-6beta-hydroxy-1,4,5,6-tetrahydronicotinamide adenine dinucleotide | intracellular | - | - | -
3-methyl-2-oxobutanoate:NAD+ oxidoreductase (CoA-mehtylpropanoylating) | CoA + 3-methyl-2-oxobutanoate + NAD(+) <-> NADH(2-) + CO(2) + isobutyryl-CoA | intracellular | 1.2.1.25 | - | -
MNXR20554_i | (S)-3-methyl-2-oxovalerate + an [apo BCAA dehydrogenase E2 protein] N6-lipoyl-L-lysine <-> [lipoamide acyltransferase] N6-S-[2-methylbutanoyl]dihydrolipoyl-L-lysine + CO(2) | intracellular | 1.2.4.4 | - | -
MNXR37192_i | 2-methylbutanoyl-CoA + an [apo BCAA dehydrogenase E2 protein] N6-dihydrolipoyl-L-lysine <-> [lipoamide acyltransferase] N6-S-[2-methylbutanoyl]dihydrolipoyl-L-lysine + CoA | intracellular | 2.3.1.168 | - | -
(S)-3-methyl-2-oxopentanoate:NAD+ 2-oxidoreductase (CoA-methylbutanoylating) | CoA + (S)-3-methyl-2-oxovalerate + NAD(+) <-> NADH(2-) + CO(2) + 2-methylbutanoyl-CoA | intracellular | 1.2.1.-, 1.2.1.25 | MetaCyc_GHDW_3586_MONOMER | -
MNXR36760_i | an oxidized electron-transfer flavoprotein + 2-methylbutanoyl-CoA <-> a reduced electron-transfer flavoprotein + 2-methylbut-2-enoyl-CoA | intracellular | 1.3.8.5 | - | -
MNXR61857_i | an oxidized electron-transfer flavoprotein + a 2,3,4-saturated fatty acyl CoA <-> a reduced electron-transfer flavoprotein + a trans-2-enoyl-CoA | intracellular | 1.3.8.- | - | -
MNXR20180_i | crotonoyl-CoA(4-) + a reduced electron-transfer flavoprotein <-> an oxidized electron-transfer flavoprotein + butanoyl-CoA | intracellular | 1.3.8.1 | - | -
MNXR62627_i | CoA + 3-oxohexanoyl-CoA <-> acetyl-CoA(4-) + butanoyl-CoA | intracellular | 2.3.1.16 | MetaCyc_GHDW_199_MONOMER | -
MNXR63113_i | CoA + 3-oxodecanoyl-CoA <-> acetyl-CoA(4-) + octanoyl-CoA(4-) | intracellular | 2.3.1.16 | MetaCyc_GHDW_199_MONOMER | -
MNXR21332_i | CoA + 4-hydroxybenzoyl-acetyl-CoA <-> acetyl-CoA(4-) + 4-hydroxybenzoyl-CoA(4-) | intracellular | 2.3.1.16 | MetaCyc_GHDW_199_MONOMER or MetaCyc_GHDW_2852_MONOMER | -
MNXR22325_i | CoA + 3,22-dioxochol-4-en-24-oyl-CoA <-> acetyl-CoA(4-) + 3-oxo-23,24-bisnorchol-4-en-22-oyl-CoA | intracellular | 2.3.1.16 | MetaCyc_GHDW_199_MONOMER or MetaCyc_GHDW_2852_MONOMER | -
TDPFUCACTRANS-RXN.c | H(+) + CoA + dTDP-4-acetamido-4,6-dideoxy-D-galactose <-> dTDP-4-amino-4,6-dideoxy-D-galactose + acetyl-CoA(4-) | intracellular | 2.3.1.-, 2.3.1.210 | MetaCyc_GHDW_3986_MONOMER | -
MNXR55229_i | 3 H(+) + acetyl-CoA(4-) + 3-hydroxyadipyl-CoA <-> CoA + 2-[(1R,6S)-1,6-dihydroxycyclohexa-2,4-dien-1-yl]acetyl-coA + 2 H2O | intracellular | - | MetaCyc_GHDW_838_MONOMER or MetaCyc_GHDW_1459_MONOMER | -
MNXR63950_i | CoA + 3-oxo-5,6-dehydrosuberyl-CoA <-> acetyl-CoA(4-) + 2,3-dehydroadipyl-CoA | intracellular | 2.3.1.16, 2.3.1.n11 | MetaCyc_GHDW_199_MONOMER | -
MNXR63951_i | H2O + 2,3-dehydroadipyl-CoA <-> 3-hydroxyadipyl-CoA | intracellular | 4.2.1.17 | MetaCyc_GHDW_838_MONOMER or MetaCyc_GHDW_1459_MONOMER | -
MNXR62028_i | CoA + 2-methylacetoacetyl-CoA(4-) <-> acetyl-CoA(4-) + propanoyl-CoA | intracellular | 2.3.1.9 | MetaCyc_GHDW_199_MONOMER | -
MNXR19372_i | CoA + a ribosomal protein-N-acetyl-L-alanine <-> acetyl-CoA(4-) + a ribosomal protein-L-alanine | intracellular | 2.3.1.128 | MetaCyc_GHDW_638_MONOMER or MetaCyc_GHDW_987_MONOMER or MetaCyc_GHDW_2262_MONOMER | -
MNXR1597_i | H(+) + CoA + N(1)-acetylsperminium(3+) <-> acetyl-CoA(4-) + spermine(4+) | intracellular | 2.3.1.57, 2.6.1.29 | MetaCyc_GHDW_1128_MONOMER | -
MNXR22346_i | H2O + 3-[(3aS,4S,5R,7aS)-5-hydroxy-7a-methyl-1-oxo-octahydro-1H-inden-4-yl]-3-oxopropanoyl-CoA <-> H(+) + 3-[(3aS,4S,5R,7aS)-5-hydroxy-7a-methyl-1-oxo-octahydro-1H-indene-4-carboxylate + acetyl-CoA(4-) | intracellular | 3.1.2.- | - | -
MNXR20332_i | a cis-3-enoyl-CoA <-> a trans-2-enoyl-CoA | intracellular | 5.3.3.8 | MetaCyc_GHDW_2851_MONOMER | -
MNXR22911_i | H2O + a trans-2-enoyl-CoA <-> a (3R)-3-hydroxyacyl-CoA | intracellular | 4.2.1.119 | MetaCyc_GHDW_838_MONOMER or MetaCyc_GHDW_1459_MONOMER | -
MNXR22956_i | a cis-2-enoyl-CoA + H2O <-> a (3R)-3-hydroxyacyl-CoA | intracellular | 4.2.1.17 | MetaCyc_GHDW_838_MONOMER or MetaCyc_GHDW_1459_MONOMER | -
MNXR64201_i | H2O + 2-methylbut-2-enoyl-CoA <-> 2-methyl-3-hydroxybutyryl-CoA | intracellular | 4.2.1.17 | MetaCyc_GHDW_838_MONOMER or MetaCyc_GHDW_1459_MONOMER | -
MNXR61443_i | H(+) + NADH(2-) + 2-methylacetoacetyl-CoA(4-) <-> 2-methyl-3-hydroxybutyryl-CoA + NAD(+) | intracellular | 1.1.1.178 | - | -
Secondary_alcohol:NAD+ oxidoreductase | H(+) + NADH(2-) + ketone <-> a secondary alcohol + NAD(+) | intracellular | 1.1.1.1, 1.1.1.- | MetaCyc_GHDW_1025_MONOMER or MetaCyc_GHDW_3695_MONOMER | -
RXN66-478 | phytol + NAD(+) <-> phytenal: C20H38O + NADH(2-) + H(+) | intracellular | - | - | -
MNXR22345_i | H(+) + NADH(2-) + 3-[(3aS,4S,5R,7aS)-5-hydroxy-7a-methyl-1-oxo-octahydro-1H-inden-4-yl]-3-oxopropanoyl-CoA <-> NAD(+) + 3-[(3aS,4S,5R,7aS)-5-hydroxy-7a-methyl-1-oxo-octahydro-1H-inden-4-yl]-3-hydroxypropanoyl-CoA | intracellular | 1.1.1.35 | - | -
MNXR22344_i | H2O + (2E)-3-[(3aS,4S,5R,7aS)-5-hydroxy-7a-methyl-1-oxo-octahydro-1H-inden-4-yl]prop-2-enoyl-CoA <-> 3-[(3aS,4S,5R,7aS)-5-hydroxy-7a-methyl-1-oxo-octahydro-1H-inden-4-yl]-3-hydroxypropanoyl-CoA | intracellular | 4.2.1.- | - | -
MNXR24112_i | H(+) + pyruvate + a [pyruvate dehydrogenase E2 protein] N6-lipoyl-L-lysine <-> CO(2) + a [pyruvate dehydrogenase E2 protein] N6-S-acetyldihydrolipoyl-L-lysine | intracellular | 1.2.4.1 | - | -
MNXR62612_i | Thiamine diphosphate + a [pyruvate dehydrogenase E2 protein] N6-S-acetyldihydrolipoyl-L-lysine <-> a [pyruvate dehydrogenase E2 protein] N6-lipoyl-L-lysine + 2-Hydroxyethyl-ThPP | intracellular | - | - | -
2-Acetolactate pyruvate-lyase (carboxylating) | pyruvate + 2-Hydroxyethyl-ThPP <-> H(+) + 2-acetyllactate + Thiamine diphosphate | intracellular | 2.2.1.6 | Dd586_0625 or Dd586_3544 or Dd586_3545 or Dd586_3559 or Dd586_3560 or Dd586_3917 or Dd586_3918 | -
R03758 | 2 H(+) + L-2-amino-3-oxobutanoate <-> ammonioacetone + CO(2) | intracellular | 1.1.1.103 | - | -
MNXR62024_i | H(+) + isobutyryl-CoA + FAD <-> H(+) + FADH2 + methylacrylyl-CoA | intracellular | 1.3.8.- | MetaCyc_GHDW_821_MONOMER | -
MNXR62029_i | H2O + methylacrylyl-CoA <-> 3-hydroxy-2-methylpropanoyl-CoA(4-) | intracellular | 4.2.1.17 | MetaCyc_GHDW_838_MONOMER or MetaCyc_GHDW_1459_MONOMER | -
3-Hydroxy-2-methylpropanoyl-CoA hydrolase | H(+) + CoA + 3-hydroxy-2-isobutyrate <-> 3-hydroxy-2-methylpropanoyl-CoA(4-) + H2O | intracellular | 3.1.2.4 | - | -
MNXR1047_i | 2 H2O + acetaldehyde <-> hydrogen peroxide + ethanol | intracellular | 1.11.1.6 | MetaCyc_GHDW_1382_MONOMER or MetaCyc_GHDW_3265_MONOMER | -
MNXR23435_i | ethanol + phosphate <-> ethyl phosphate(2-) + H2O | intracellular | 3.1.3.1 | MetaCyc_GHDW_4049_MONOMER | -
MNXR62049_i | nitrite + ferricytochrome <-> nitrate + ferrocytochrome | intracellular | 1.9.6.1 | MetaCyc_GHDW_1864_MONOMER or MetaCyc_GHDW_1865_MONOMER | -
MNXR22261_i | H(+) + 2-iminoacetate + hydrogen peroxide <-> glycine + dioxygen | intracellular | 1.4.3.19 | - | -
MNXR36124_i | S-alkyl-L-cysteine + glycine <-> a [Cys-Gly]-S-conjugate + H2O | intracellular | 3.4.11.2 | MetaCyc_GHDW_1677_MONOMER | -
MNXR63160_i | H2O + 4-hydroxy-2-nonenal-[Cys-Gly] conjugate <-> glycine + 4-hydroxy-2-nonenal-[L-Cys] conjugate | intracellular | 3.4.11.2 | - | -
MNXR56999_i | H(+) + a 2'-O-methylguanosine18 in tRNA + S-adenosyl-L-homocysteine <-> S-adenosyl-L-methionine + a guanosine18 in tRNA | intracellular | 2.1.1.34 | MetaCyc_GHDW_4215_MONOMER | -
MNXR19361_i | H(+) + S-adenosyl-L-homocysteine + a protein L-β-isoaspartate α-methyl ester <-> S-adenosyl-L-methionine + a [protein]-L-β-isoaspartate | intracellular | 2.1.1.77 | MetaCyc_GHDW_3384_MONOMER | -
MNXR64212_i | H(+) + S-adenosyl-L-homocysteine + a tRNA containing 5-methyluridine54 <-> S-adenosyl-L-methionine + a tRNA uridine54 | intracellular | 2.1.1.35 | MetaCyc_GHDW_4023_MONOMER | -
RXN-14048 | L-cystathionine dizwitterion <-> H(+) + 2-aminobut-2-enoate: C4H6NO2 + L-cysteine zwitterion | intracellular | - | MetaCyc_GHDW_1916_MONOMER | -
MNXR21031_i | (5-hydroxyindol-3-yl)acetaldehyde + L-cysteine zwitterion <-> 5-hydroxyindole thiazolidine carboxylate + H2O | intracellular | - | - | -
RXN-14049 | L-homoserine zwitterion <-> H(+) + 2-aminobut-2-enoate: C4H6NO2 + H2O | intracellular | - | MetaCyc_GHDW_1916_MONOMER | -
MNXR3074_i | D-threo-isocitrate(3-) <-> succinate(2-) + glyoxylate | intracellular | 4.1.3.1 | MetaCyc_GHDW_3776_MONOMER | -
MNXR62931_i | H(+) + 2-iminoacetate + H2O <-> NH4(+) + glyoxylate | intracellular | 1.4.3.19 | - | -
MNXR49244_i | pyruvate + an electron-transfer-related quinol <-> an electron-transfer-related quinone + (R)-lactate | intracellular | 1.1.5.- | - | -
MNXR61999_i | (S)-lactate + 2 ferricytochrome c <-> 2 a reduced c-type cytochrome + pyruvate | intracellular | 1.1.2.3 | MetaCyc_GHDW_1639_MONOMER | -
3-Ketolactose galactohydrolase | H2O + 3'-ketolactose <-> beta-D-glucose + 3-keto-beta-D-galactose | intracellular | 3.2.1.23 | MetaCyc_GHDW_2985_MONOMER | -
MNXR8754_i | beta-D-galactose <-> alpha-D-galactose | intracellular | 5.1.3.3, 5.1.3.- | MetaCyc_GHDW_2210_MONOMER or MetaCyc_GHDW_1251_MONOMER | -
MNXR20373_i | H(+) + alpha-D-galactose 1-phosphate(2-) + ADP <-> ATP + alpha-D-galactose | intracellular | 2.7.1.6 | MetaCyc_GHDW_1252_MONOMER | -
MNXR57496_i | H(+) + ascorbate + L-dehydroascorbate <-> 2 Ascorbate radical | intracellular | 1.11.1.11 | - | -
MNXR56782_i | 2 H2O + 2 Ascorbate radical <-> 2 H(+) + 2 ascorbate + hydrogen peroxide | intracellular | 1.11.1.11 | - | -
MNXR22154_i | H(+) + 2 ascorbate + hydrogen peroxide <-> ascorbate + 2 H2O + L-dehydroascorbate | intracellular | 1.11.1.11 | - | -
MNXR22392_i | H(+) + H2O + L-dehydroascorbate <-> dehydroascorbate (bicyclic form) | intracellular | - | - | -
MNXR22397_i | 3 H(+) + cyclic-2,3-O-oxalyl-L-threonate <-> dehydroascorbate (bicyclic form) | intracellular | - | - | -
MNXR22391_i | H(+) + 2,3-diketogulonate <-> dehydroascorbate (bicyclic form) | intracellular | - | - | -
MNXR22393_i | 3 H(+) + L-threonate + oxalate(2-) <-> hydrogen peroxide + dehydroascorbate (bicyclic form) | intracellular | - | - | -
MNXR22800_i | 2 a biotinylated [BCCP monomer] <-> a biotinylated [BCCP dimer] | intracellular | - | - | -
MNXR23192_i | H(+) + HSO(3)(-) <-> HSO(3)(-) | intracellular | - | - | -
MNXR23659_i | hypoglycin A + glutathione <-> hypoglycin B + L-cysteinylglycine | intracellular | 2.3.2.2 | MetaCyc_GHDW_2743_MONOMER or MetaCyc_GHDW_3343_MONOMER | -
MNXR20655_i | 2 glutathione + an oxidized glutaredoxin <-> glutathione disulfide(2-) + a reduced glutaredoxin | intracellular | 1.8.4.- | - | -
MNXR24028_i | H2O + arsenite(1-) + an oxidized glutaredoxin <-> a reduced glutaredoxin + arsenate(2-) | intracellular | 1.20.4.1 | MetaCyc_GHDW_1142_MONOMER or MetaCyc_GHDW_2459_MONOMER | -
MNXR37677_i | purine ribonucleoside + arsenate(2-) <-> ribose-1-arsenate + purine nucleobase | intracellular | 2.4.2.1 | MetaCyc_GHDW_637_MONOMER | -
RXN-14029 | a purine 2'-deoxyribonucleoside: + phosphate <-> purine nucleobase + 2-deoxy-alpha-D-ribose 1-phosphate(2-) | intracellular | - | MetaCyc_GHDW_637_MONOMER | -
MNXR37237_i | purine ribonucleoside + phosphate <-> alpha-D-ribose 1-phosphate(2-) + purine nucleobase | intracellular | 2.4.2.1 | MetaCyc_GHDW_637_MONOMER | -
S-(2-Hydroxyacyl)glutathione hydrolase | H2O + S-(2-hydroxyacyl)glutathione <-> glutathione + 2-hydroxy carboxylate | intracellular | 3.1.2.6 | MetaCyc_GHDW_3222_MONOMER | -
MNXR63856_i | sn-glycerol 1-phosphate(2-) + a diacylglycerol prolipoprotein <-> a prolipoprotein + sn-glycerol 3-phosphate(2-) | intracellular | - | MetaCyc_GHDW_926_MONOMER | -
MNXR61799_i | a prolipoprotein + H2O <-> a cleaved lipoprotein signal peptide + lipoprotein | intracellular | 3.4.23.36 | MetaCyc_GHDW_3667_MONOMER | -
RXN-13805 | hexadecanedioyl-CoA: C37H60N7O19P3S + sn-glycerol 3-phosphate(2-) <-> CoA + 1-C16:0-DCA-2-LPA: C19H35O9P | intracellular | - | - | -
MNXR61487_i | a DNA containing 6-O-methylguanine + peptidyl-cysteine <-> DNA (without 6-O-methylguanine) + a protein-S-methyl-L-cysteine | intracellular | 2.1.1.63 | MetaCyc_GHDW_2077_MONOMER | -
MNXR61965_i | keto-D-fructuronate <-> D-glucuronate | intracellular | 5.3.1.12 | MetaCyc_GHDW_573_MONOMER or MetaCyc_GHDW_2995_MONOMER | -